A KEGG organism pathway
Organism: Chryseobacterium sp. IHB B 17019 (Prokaryotes > Bacteria > Bacteroidota > Chryseobacterium)
Derived from the reference map by orthology, which does not show that the pathway is active here.

[Reactions]
  3-Hydroxyanthranilate => Cinnavalininate. 2 3-Hydroxyanthranilate + 4 Oxygen <=> Cinnavalininate + 2 Superoxide + 2 Hydrogen peroxide + 2 H+ (R02670, EC 1.11.1.21, 1.11.1.6). Catalysed by catalase: katE (ATE47_07245), ATE47_18350; catalase-peroxidase: ATE47_11960.
  2-Oxoadipate => Glutaryl-CoA. 2-Oxoadipate + CoA + NAD+ <=> Glutaryl-CoA + CO2 + NADH + H+ (R01933, EC 1.2.1.-). Catalysed by dihydrolipoyl dehydrogenase: ATE47_08430, ATE47_09540; 2-oxoglutarate dehydrogenase E2 component (dihydrolipoamide succinyltransferase): ATE47_08165, ATE47_08215.
  Glutaryl-CoA => Crotonoyl-CoA. Glutaryl-CoA + Electron-transferring flavoprotein <=> Crotonoyl-CoA + Reduced electron-transferring flavoprotein + CO2 (R02488, EC 1.3.8.6). Catalysed by glutaryl-CoA dehydrogenase: ATE47_06410, ATE47_17965.
  Acetoacetyl-CoA => Acetyl-CoA. 2 Acetyl-CoA <=> CoA + Acetoacetyl-CoA (R00238, EC 2.3.1.9). Catalysed by acetyl-CoA C-acetyltransferase: ATE47_07930, ATE47_16005.

Name of this pathway: Tryptophan metabolism - Chryseobacterium sp. IHB B 17019
KEGG pathway cih00380
Class: Metabolism > Amino acid metabolism
